Propanoate metabolism in Campylobacter coli 15-537360
Subsystem of 1358410.3 (emmamglass/PATHGENN), a genome-scale metabolic model of Campylobacter coli 15-537360. It holds 10 reactions and 11 genes.
The model file names no subsystems; reactions are grouped by the subsystem or pathway that their identifiers have in BiGG, VMH, KEGG or MetaCyc, so a group may be only a fragment of its pathway.
The model names genes by KEGG entries, such as ccq:N149_1481. These are probably homologs, not this organism's own genes.

1. ATP:propanoate adenyltransferase, EC 6.2.1.1, 6.2.1.17
   Propionate + ATP → Propionyladenylate + PPi  (cytosol)
   Genes: ccq:N149_1481 or ccc:G157_07350

2. Propionyladenylate:Coa Propionyltransferase, EC 6.2.1.1, 6.2.1.17
   CoA + Propionyladenylate ⇌ AMP + H+ + Propionyl-CoA  (cytosol)
   Genes: ccq:N149_1481 or ccc:G157_07350

3. PTAALT-RXN, EC 2.3.1.-, 2.3.1.222, 2.3.1.8
   Phosphate + Propionyl-CoA ⇌ CoA + Propionyl phosphate  (cytosol)
   Genes: ccq:N149_0643

4. ATP:propanoate phosphotransferase, EC 2.7.2.1, 2.7.2.15
   ATP + Propionate ⇌ Propionyl phosphate + ADP  (cytosol)
   Genes: ccc:G157_05390

5. Propanoyl-Coa:Oxaloacetate C-Propanoyltransferase, EC 2.3.3.5, 4.1.3.31
   H2O + Oxaloacetate + Propionyl-CoA → CoA + H+ + 2-Methylcitrate  (cytosol)
   Genes: ccc:G157_07340

6. 2-Hydroxybutane-1,2,3-tricarboxylate hydro-lyase, EC 4.2.1.79
   2-Methylcitrate ⇌ cis-2-Methylaconitate + H2O  (cytosol)
   Genes: clg:Calag_0490 or ccq:N149_0271

7. 2-Methylisocitrate Dehydratase, EC 4.2.1.99
   H2O + cis-2-Methylaconitate ⇌ Methylisocitrate  (cytosol)
   Genes: ccq:N149_0775

8. (2S,3R)-3-Hydroxybutane-1,2,3-tricarboxylate pyruvate-lyase, EC 4.1.3.30
   Methylisocitrate ⇌ Pyruvate + Succinate  (cytosol)
   Genes: ccol:BN865_01480c

9. 1-Aminocyclopropane-1-Carboxylate Deaminase, EC 3.5.99.7, 4.1.99.4-
   1-Aminocyclopropane-1-carboxylate + H2O ⇌ NH3 + 2-Oxobutyrate  (cytosol)
   Genes: ccq:N149_1213

10. 2-Hydroxybutyrate:NAD+ oxidoreductase, EC 1.1.1.27
   2-Hydroxybutyrate + NAD ⇌ NADH + H+ + 2-Oxobutyrate  (cytosol)
   Genes: ccq:N149_1109

Genes: clg:Calag_0490, ccq:N149_0271, ccol:BN865_01480c, ccq:N149_1481, ccc:G157_07350, ccq:N149_1213, ccq:N149_1109, ccc:G157_05390, ccq:N149_0643, ccq:N149_0775, ccc:G157_07340